One subsystem of 698959.3 (emmamglass/Gardnerella_Pangenome), a genome-scale metabolic model of Gardnerella pickettii 00703C2mash: 4 reactions and 3 genes.
The model file names no subsystems; reactions are grouped by the subsystem or pathway that their identifiers have in BiGG, VMH, KEGG or MetaCyc, so a group may be only a fragment of its pathway.
Identifiers like asx:CDL62_16360 are KEGG genes, often of other species, which seem to stand in for this genome's matching genes.

- NADH + Butanal + H+ ⇌ n-Butanol + NAD in the cytosol. rxn02527 (EC 1.1.1.-), encoded by asx:CDL62_16360.
- NADPH + H+ + Butanal ⇌ NADP + n-Butanol in the cytosol. ENZRXN-201-RXN (EC 1.1.1.-), encoded by asx:CDL62_16360.
- 4-Oxobutanoate + NADH + H+ ⇌ 4-Hydroxybutanoate + NAD in the cytosol. 4-Hydroxybutanoate:NAD+ oxidoreductase (EC 1.1.1.61, 1.2.1.16), encoded by gvh:HMPREF9231_0570.
- NAD + CoA + Butanal ⇌ NADH + H+ + Butyryl-CoA in the cytosol. butanal dehydrogenase (EC 1.2.1.10, 1.2.1.57, 1.2.1.87), encoded by gvh:HMPREF9231_0240.

Genes: asx:CDL62_16360, gvh:HMPREF9231_0570, gvh:HMPREF9231_0240

Subsystem: Butanoate metabolism